One subsystem of 1262774.0 (lanl/friendlyNets), a genome-scale metabolic model of Clostridium sp. CAG:127: 6 reactions and 7 genes.
The model file names no subsystems; reactions are grouped by the subsystem or pathway that their identifiers have in BiGG, VMH, KEGG or MetaCyc, so a group may be only a fragment of its pathway.

1. (S)-malate hydro-lyase (fumarate-forming), EC 4.2.1.2
   L-Malate ⇌ H2O + Fumarate  (cytosol)
   Genes: CCZ05609.1 or CCZ05611.1

2. Isocitrate:NADP+ oxidoreductase (decarboxylating), EC 1.1.1.42
   Isocitrate + NADP ⇌ NADPH + H+ + Oxalosuccinate  (cytosol)
   Genes: CCZ08786.1

3. oxalosuccinate carboxy-lyase (2-oxoglutarate-forming), EC 1.1.1.42, 4.1.1.-
   Oxalosuccinate + H+ → 2-Oxoglutarate + CO2  (cytosol)
   Genes: CCZ08786.1

4. isocitrate hydro-lyase (cis-aconitate-forming), EC 4.2.1.3
   Isocitrate ⇌ cis-Aconitate + H2O  (cytosol)
   Genes: CCZ09143.1

5. citrate hydro-lyase (cis-aconitate-forming), EC 4.2.1.3, 4.2.1.4
   Citrate ⇌ H2O + cis-Aconitate  (cytosol)
   Genes: CCZ09143.1

6. acetyl-CoA:oxaloacetate C-acetyltransferase (thioester-hydrolysing), EC 2.3.3.1, 2.3.3.16, 2.3.3.3
   H2O + Acetyl-CoA + Oxaloacetate → CoA + H+ + Citrate  (cytosol)
   Genes: CCZ09800.1 or CCZ07224.1 or CCZ07937.1

Genes: CCZ08786.1, CCZ05609.1, CCZ05611.1, CCZ09143.1, CCZ09800.1, CCZ07224.1, CCZ07937.1

Subsystem: Citrate cycle (TCA cycle)